ecModel_batch (SysBioChalmers/EnzymeConstrained_humanModels): Metabolism of xenobiotics by cytochrome P450 (part 1 of 4)
Organism: Homo sapiens
874 reactions and 103 genes.

- 4-(n-nitrosomethylamino)-1-(3-pyridyl)-1-butanone + H+ + NADPH + O2 => 4-(methylnitrosamino)-1-(1-oxido-3-pyridinyl)-1-butanone + H2O + NADP+ in the cytosol. HMR_7062, no gene assigned.
- 1-nitronaphthalene + 3 H+ => 1-nitrosonaphthalene + H2O in the cytosol. HMR_7085, no gene assigned.
- 1-nitrosonaphthalene + 2 H+ => N-hydroxy-1-aminonaphthalene in the cytosol. HMR_7086, no gene assigned.
- 2 H+ + N-hydroxy-1-aminonaphthalene => 1-naphthylamine + H2O in the cytosol. HMR_7087, no gene assigned.
- benzo[a]pyrene + H+ + NADPH + O2 => pmet_HMR_6992 in the cytosol. (arm), encoded by CYP3A43 or CYP3A5 or CYP2C18 or CYP1B1 or CYP2C9 or CYP2C8 or CYP1A1 or CYP3A4 or CYP3A7 or CYP2C19 or CYP3A7-CYP3A51P.
- 2.1786e-05 prot_Q9HB55 [extracellular] + pmet_HMR_6992 [cytosol] => benzo[a]pyrene-9,10-oxide [cytosol] + H2O [cytosol] + NADP+ [cytosol]. (No1), encoded by CYP3A43.
- benzo[a]pyrene-9,10-oxide => 9-hydroxybenzo[a]pyrene in the cytosol. HMR_6997, no gene assigned.
- 9-hydroxybenzo[a]pyrene + H+ + NADPH + O2 => pmet_HMR_7000 in the cytosol. (arm), encoded by CYP3A43 or CYP3A5 or CYP2C18 or CYP1B1 or CYP2C9 or CYP2C8 or CYP1A1 or CYP3A4 or CYP3A7 or CYP2C19 or CYP3A7-CYP3A51P.
- 2.1786e-05 prot_Q9HB55 [extracellular] + pmet_HMR_7000 [cytosol] => 9-hydroxybenzo[a]pyrene-4,5-oxide [cytosol] + H2O [cytosol] + NADP+ [cytosol]. (No1), encoded by CYP3A43.
- 2.1786e-05 prot_P20815 [extracellular] + pmet_HMR_7000 [cytosol] => 9-hydroxybenzo[a]pyrene-4,5-oxide [cytosol] + H2O [cytosol] + NADP+ [cytosol]. (No2), encoded by CYP3A5.
- 2.1786e-05 prot_P33260 [extracellular] + pmet_HMR_7000 [cytosol] => 9-hydroxybenzo[a]pyrene-4,5-oxide [cytosol] + H2O [cytosol] + NADP+ [cytosol]. (No3), encoded by CYP2C18.
- 2.1786e-05 prot_Q16678 [extracellular] + pmet_HMR_7000 [cytosol] => 9-hydroxybenzo[a]pyrene-4,5-oxide [cytosol] + H2O [cytosol] + NADP+ [cytosol]. (No4), encoded by CYP1B1.
- 1.177e-05 prot_P11712 [extracellular] + pmet_HMR_7000 [cytosol] => 9-hydroxybenzo[a]pyrene-4,5-oxide [cytosol] + H2O [cytosol] + NADP+ [cytosol]. (No5), encoded by CYP2C9.
- 2.1786e-05 prot_P10632 [extracellular] + pmet_HMR_7000 [cytosol] => 9-hydroxybenzo[a]pyrene-4,5-oxide [cytosol] + H2O [cytosol] + NADP+ [cytosol]. (No6), encoded by CYP2C8.
- 2.1786e-05 prot_P04798 [extracellular] + pmet_HMR_7000 [cytosol] => 9-hydroxybenzo[a]pyrene-4,5-oxide [cytosol] + H2O [cytosol] + NADP+ [cytosol]. (No7), encoded by CYP1A1.
- 2.1786e-05 prot_P08684 [extracellular] + pmet_HMR_7000 [cytosol] => 9-hydroxybenzo[a]pyrene-4,5-oxide [cytosol] + H2O [cytosol] + NADP+ [cytosol]. (No8), encoded by CYP3A4.
- 2.1786e-05 prot_P24462 [extracellular] + pmet_HMR_7000 [cytosol] => 9-hydroxybenzo[a]pyrene-4,5-oxide [cytosol] + H2O [cytosol] + NADP+ [cytosol]. (No9), encoded by CYP3A7.
- 1.177e-05 prot_P33261 [extracellular] + pmet_HMR_7000 [cytosol] => 9-hydroxybenzo[a]pyrene-4,5-oxide [cytosol] + H2O [cytosol] + NADP+ [cytosol]. (No10), encoded by CYP2C19.
- 2.1786e-05 prot_P20815 [extracellular] + pmet_HMR_6992 [cytosol] => benzo[a]pyrene-9,10-oxide [cytosol] + H2O [cytosol] + NADP+ [cytosol]. (No2), encoded by CYP3A5.
- 2.1786e-05 prot_P33260 [extracellular] + pmet_HMR_6992 [cytosol] => benzo[a]pyrene-9,10-oxide [cytosol] + H2O [cytosol] + NADP+ [cytosol]. (No3), encoded by CYP2C18.
- 2.1786e-05 prot_Q16678 [extracellular] + pmet_HMR_6992 [cytosol] => benzo[a]pyrene-9,10-oxide [cytosol] + H2O [cytosol] + NADP+ [cytosol]. (No4), encoded by CYP1B1.
- 1.177e-05 prot_P11712 [extracellular] + pmet_HMR_6992 [cytosol] => benzo[a]pyrene-9,10-oxide [cytosol] + H2O [cytosol] + NADP+ [cytosol]. (No5), encoded by CYP2C9.
- 2.1786e-05 prot_P10632 [extracellular] + pmet_HMR_6992 [cytosol] => benzo[a]pyrene-9,10-oxide [cytosol] + H2O [cytosol] + NADP+ [cytosol]. (No6), encoded by CYP2C8.
- 2.1786e-05 prot_P04798 [extracellular] + pmet_HMR_6992 [cytosol] => benzo[a]pyrene-9,10-oxide [cytosol] + H2O [cytosol] + NADP+ [cytosol]. (No7), encoded by CYP1A1.
- 2.1786e-05 prot_P08684 [extracellular] + pmet_HMR_6992 [cytosol] => benzo[a]pyrene-9,10-oxide [cytosol] + H2O [cytosol] + NADP+ [cytosol]. (No8), encoded by CYP3A4.
- 2.1786e-05 prot_P24462 [extracellular] + pmet_HMR_6992 [cytosol] => benzo[a]pyrene-9,10-oxide [cytosol] + H2O [cytosol] + NADP+ [cytosol]. (No9), encoded by CYP3A7.
- 1.177e-05 prot_P33261 [extracellular] + pmet_HMR_6992 [cytosol] => benzo[a]pyrene-9,10-oxide [cytosol] + H2O [cytosol] + NADP+ [cytosol]. (No10), encoded by CYP2C19.
- benzo[a]pyrene + H+ + NADPH + O2 => pmet_HMR_6993 in the cytosol. (arm), encoded by CYP3A43 or CYP3A5 or CYP2C18 or CYP1B1 or CYP2C9 or CYP2C8 or CYP1A1 or CYP3A4 or CYP3A7 or CYP2C19 or CYP3A7-CYP3A51P.
- 2.1786e-05 prot_Q9HB55 [extracellular] + pmet_HMR_6993 [cytosol] => benzo[a]pyrene-7,8-oxide [cytosol] + H2O [cytosol] + NADP+ [cytosol]. (No1), encoded by CYP3A43.
- benzo[a]pyrene-7,8-oxide [cytosol] + H2O [cytosol] + 0.00020745 prot_P07099 [extracellular] => benzo[a]pyrene-7,8-diol [cytosol]. (No1), encoded by EPHX1.
- benzo[a]pyrene-7,8-diol + GSH + H+ => pmet_HMR_6998 in the cytosol. (arm), encoded by MGST1 or GSTO2 or GSTP1 or MGST2 or GSTT2 or GSTM1 or GSTM5 or GSTM3 or MGST3 or GSTO1 or GSTM4 or GSTA4 or GSTA3 or GSTA5 or GSTK1 or GSTM2 or GSTA1 or GSTA2.
- 2.0276e-07 prot_P10620 [extracellular] + pmet_HMR_6998 [cytosol] => 7,8-dihydro-7-hydroxy-8-S-glutathionyl-benzo[a]pyrene [cytosol] + H2O [cytosol]. (No1), encoded by MGST1.
- 2.0276e-07 prot_Q9H4Y5 [extracellular] + pmet_HMR_6998 [cytosol] => 7,8-dihydro-7-hydroxy-8-S-glutathionyl-benzo[a]pyrene [cytosol] + H2O [cytosol]. (No2), encoded by GSTO2.
- 2.0276e-07 prot_P09211 [extracellular] + pmet_HMR_6998 [cytosol] => 7,8-dihydro-7-hydroxy-8-S-glutathionyl-benzo[a]pyrene [cytosol] + H2O [cytosol]. (No3), encoded by GSTP1.
- 2.0276e-07 prot_Q99735 [extracellular] + pmet_HMR_6998 [cytosol] => 7,8-dihydro-7-hydroxy-8-S-glutathionyl-benzo[a]pyrene [cytosol] + H2O [cytosol]. (No4), encoded by MGST2.
- 2.0276e-07 prot_P09488 [extracellular] + pmet_HMR_6998 [cytosol] => 7,8-dihydro-7-hydroxy-8-S-glutathionyl-benzo[a]pyrene [cytosol] + H2O [cytosol]. (No5), encoded by GSTM1.
- 2.0276e-07 prot_P46439 [extracellular] + pmet_HMR_6998 [cytosol] => 7,8-dihydro-7-hydroxy-8-S-glutathionyl-benzo[a]pyrene [cytosol] + H2O [cytosol]. (No6), encoded by GSTM5.
- 2.0276e-07 prot_P21266 [extracellular] + pmet_HMR_6998 [cytosol] => 7,8-dihydro-7-hydroxy-8-S-glutathionyl-benzo[a]pyrene [cytosol] + H2O [cytosol]. (No7), encoded by GSTM3.
- 2.0276e-07 prot_O14880 [extracellular] + pmet_HMR_6998 [cytosol] => 7,8-dihydro-7-hydroxy-8-S-glutathionyl-benzo[a]pyrene [cytosol] + H2O [cytosol]. (No8), encoded by MGST3.
- 2.0276e-07 prot_P78417 [extracellular] + pmet_HMR_6998 [cytosol] => 7,8-dihydro-7-hydroxy-8-S-glutathionyl-benzo[a]pyrene [cytosol] + H2O [cytosol]. (No9), encoded by GSTO1.
- 2.0276e-07 prot_Q03013 [extracellular] + pmet_HMR_6998 [cytosol] => 7,8-dihydro-7-hydroxy-8-S-glutathionyl-benzo[a]pyrene [cytosol] + H2O [cytosol]. (No10), encoded by GSTM4.
- 2.0276e-07 prot_O15217 [extracellular] + pmet_HMR_6998 [cytosol] => 7,8-dihydro-7-hydroxy-8-S-glutathionyl-benzo[a]pyrene [cytosol] + H2O [cytosol]. (No11), encoded by GSTA4.
- 2.0276e-07 prot_Q16772 [extracellular] + pmet_HMR_6998 [cytosol] => 7,8-dihydro-7-hydroxy-8-S-glutathionyl-benzo[a]pyrene [cytosol] + H2O [cytosol]. (No12), encoded by GSTA3.
- 2.0276e-07 prot_Q7RTV2 [extracellular] + pmet_HMR_6998 [cytosol] => 7,8-dihydro-7-hydroxy-8-S-glutathionyl-benzo[a]pyrene [cytosol] + H2O [cytosol]. (No13), encoded by GSTA5.
- 2.0276e-07 prot_Q9Y2Q3 [extracellular] + pmet_HMR_6998 [cytosol] => 7,8-dihydro-7-hydroxy-8-S-glutathionyl-benzo[a]pyrene [cytosol] + H2O [cytosol]. (No14), encoded by GSTK1.
- 2.0276e-07 prot_P28161 [extracellular] + pmet_HMR_6998 [cytosol] => 7,8-dihydro-7-hydroxy-8-S-glutathionyl-benzo[a]pyrene [cytosol] + H2O [cytosol]. (No15), encoded by GSTM2.
- 2.0276e-07 prot_P08263 [extracellular] + pmet_HMR_6998 [cytosol] => 7,8-dihydro-7-hydroxy-8-S-glutathionyl-benzo[a]pyrene [cytosol] + H2O [cytosol]. (No16), encoded by GSTA1.
- 2.0276e-07 prot_P09210 [extracellular] + pmet_HMR_6998 [cytosol] => 7,8-dihydro-7-hydroxy-8-S-glutathionyl-benzo[a]pyrene [cytosol] + H2O [cytosol]. (No17), encoded by GSTA2.
- benzo[a]pyrene-7,8-diol + H+ + NADPH + O2 => pmet_HMR_6999 in the cytosol. (arm), encoded by CYP3A43 or CYP3A5 or CYP2C18 or CYP1B1 or CYP2C9 or CYP2C8 or CYP1A1 or CYP3A4 or CYP3A7 or CYP2C19 or CYP3A7-CYP3A51P.
- 2.1786e-05 prot_Q9HB55 [extracellular] + pmet_HMR_6999 [cytosol] => benzo[a]pyrene-7,8-dihydrodiol-9,10-oxide [cytosol] + H2O [cytosol] + NADP+ [cytosol]. (No1), encoded by CYP3A43.
- 2.1786e-05 prot_P20815 [extracellular] + pmet_HMR_6999 [cytosol] => benzo[a]pyrene-7,8-dihydrodiol-9,10-oxide [cytosol] + H2O [cytosol] + NADP+ [cytosol]. (No2), encoded by CYP3A5.
- 2.1786e-05 prot_P33260 [extracellular] + pmet_HMR_6999 [cytosol] => benzo[a]pyrene-7,8-dihydrodiol-9,10-oxide [cytosol] + H2O [cytosol] + NADP+ [cytosol]. (No3), encoded by CYP2C18.
- 2.1786e-05 prot_Q16678 [extracellular] + pmet_HMR_6999 [cytosol] => benzo[a]pyrene-7,8-dihydrodiol-9,10-oxide [cytosol] + H2O [cytosol] + NADP+ [cytosol]. (No4), encoded by CYP1B1.
- 1.177e-05 prot_P11712 [extracellular] + pmet_HMR_6999 [cytosol] => benzo[a]pyrene-7,8-dihydrodiol-9,10-oxide [cytosol] + H2O [cytosol] + NADP+ [cytosol]. (No5), encoded by CYP2C9.
- 2.1786e-05 prot_P10632 [extracellular] + pmet_HMR_6999 [cytosol] => benzo[a]pyrene-7,8-dihydrodiol-9,10-oxide [cytosol] + H2O [cytosol] + NADP+ [cytosol]. (No6), encoded by CYP2C8.
- 2.1786e-05 prot_P04798 [extracellular] + pmet_HMR_6999 [cytosol] => benzo[a]pyrene-7,8-dihydrodiol-9,10-oxide [cytosol] + H2O [cytosol] + NADP+ [cytosol]. (No7), encoded by CYP1A1.
- 2.1786e-05 prot_P08684 [extracellular] + pmet_HMR_6999 [cytosol] => benzo[a]pyrene-7,8-dihydrodiol-9,10-oxide [cytosol] + H2O [cytosol] + NADP+ [cytosol]. (No8), encoded by CYP3A4.
- 2.1786e-05 prot_P24462 [extracellular] + pmet_HMR_6999 [cytosol] => benzo[a]pyrene-7,8-dihydrodiol-9,10-oxide [cytosol] + H2O [cytosol] + NADP+ [cytosol]. (No9), encoded by CYP3A7.
- 1.177e-05 prot_P33261 [extracellular] + pmet_HMR_6999 [cytosol] => benzo[a]pyrene-7,8-dihydrodiol-9,10-oxide [cytosol] + H2O [cytosol] + NADP+ [cytosol]. (No10), encoded by CYP2C19.
- benzo[a]pyrene-7,8-diol [cytosol] + 0.00020745 prot_P07099 [extracellular] => benzo[a]pyrene-7,8-oxide [cytosol] + H2O [cytosol]. (reversible) (No1), encoded by EPHX1.
- 2.1786e-05 prot_P20815 [extracellular] + pmet_HMR_6993 [cytosol] => benzo[a]pyrene-7,8-oxide [cytosol] + H2O [cytosol] + NADP+ [cytosol]. (No2), encoded by CYP3A5.
- 2.1786e-05 prot_P33260 [extracellular] + pmet_HMR_6993 [cytosol] => benzo[a]pyrene-7,8-oxide [cytosol] + H2O [cytosol] + NADP+ [cytosol]. (No3), encoded by CYP2C18.
- 2.1786e-05 prot_Q16678 [extracellular] + pmet_HMR_6993 [cytosol] => benzo[a]pyrene-7,8-oxide [cytosol] + H2O [cytosol] + NADP+ [cytosol]. (No4), encoded by CYP1B1.
- 1.177e-05 prot_P11712 [extracellular] + pmet_HMR_6993 [cytosol] => benzo[a]pyrene-7,8-oxide [cytosol] + H2O [cytosol] + NADP+ [cytosol]. (No5), encoded by CYP2C9.
- 2.1786e-05 prot_P10632 [extracellular] + pmet_HMR_6993 [cytosol] => benzo[a]pyrene-7,8-oxide [cytosol] + H2O [cytosol] + NADP+ [cytosol]. (No6), encoded by CYP2C8.
- 2.1786e-05 prot_P04798 [extracellular] + pmet_HMR_6993 [cytosol] => benzo[a]pyrene-7,8-oxide [cytosol] + H2O [cytosol] + NADP+ [cytosol]. (No7), encoded by CYP1A1.
- 2.1786e-05 prot_P08684 [extracellular] + pmet_HMR_6993 [cytosol] => benzo[a]pyrene-7,8-oxide [cytosol] + H2O [cytosol] + NADP+ [cytosol]. (No8), encoded by CYP3A4.
- 2.1786e-05 prot_P24462 [extracellular] + pmet_HMR_6993 [cytosol] => benzo[a]pyrene-7,8-oxide [cytosol] + H2O [cytosol] + NADP+ [cytosol]. (No9), encoded by CYP3A7.
- 1.177e-05 prot_P33261 [extracellular] + pmet_HMR_6993 [cytosol] => benzo[a]pyrene-7,8-oxide [cytosol] + H2O [cytosol] + NADP+ [cytosol]. (No10), encoded by CYP2C19.
- benzo[a]pyrene + H+ + NADPH + O2 => pmet_HMR_6994 in the cytosol. (arm), encoded by CYP3A43 or CYP3A5 or CYP2C18 or CYP1B1 or CYP2C9 or CYP2C8 or CYP1A1 or CYP3A4 or CYP3A7 or CYP2C19 or CYP3A7-CYP3A51P.
- 2.1786e-05 prot_Q9HB55 [extracellular] + pmet_HMR_6994 [cytosol] => benzo[a]pyrene-4,5-oxide [cytosol] + H2O [cytosol] + NADP+ [cytosol]. (No1), encoded by CYP3A43.
- benzo[a]pyrene-4,5-oxide + GSH + H+ => pmet_HMR_6995_REV in the cytosol. (reversible) (arm), encoded by MGST1 or GSTO2 or GSTP1 or MGST2 or GSTT2 or GSTM1 or GSTM5 or GSTM3 or MGST3 or GSTO1 or GSTM4 or GSTA4 or GSTA3 or GSTA5 or GSTK1 or GSTM2 or GSTA1 or GSTA2.
- 2.0276e-07 prot_P10620 [extracellular] + pmet_HMR_6995_REV [cytosol] => 4,5-dihydro-4-hydroxy-5-S-glutathionyl-benzo[a]pyrene [cytosol]. (reversible) (No1), encoded by MGST1.
- 4,5-dihydro-4-hydroxy-5-S-glutathionyl-benzo[a]pyrene => pmet_HMR_6995 in the cytosol. (arm), encoded by MGST1 or GSTO2 or GSTP1 or MGST2 or GSTT2 or GSTM1 or GSTM5 or GSTM3 or MGST3 or GSTO1 or GSTM4 or GSTA4 or GSTA3 or GSTA5 or GSTK1 or GSTM2 or GSTA1 or GSTA2.
- 2.8935e-08 prot_P10620 [extracellular] + pmet_HMR_6995 [cytosol] => benzo[a]pyrene-4,5-oxide [cytosol] + GSH [cytosol] + H+ [cytosol]. (No1), encoded by MGST1.
- (1R,2S)-naphthalene 1,2-oxide + GSH => pmet_HMR_7003 in the cytosol. (arm), encoded by MGST1 or GSTO2 or GSTP1 or MGST2 or GSTT2 or GSTM1 or GSTM5 or GSTM3 or MGST3 or GSTO1 or GSTM4 or GSTA4 or GSTA3 or GSTA5 or GSTK1 or GSTM2 or GSTA1 or GSTA2.
- 2.0276e-07 prot_P10620 [extracellular] + pmet_HMR_7003 [cytosol] => (1R)-hydroxy-(2R)-glutathionyl-1,2-dihydronaphthalene [cytosol] + H+ [cytosol]. (No1), encoded by MGST1.
- 2.0276e-07 prot_Q9H4Y5 [extracellular] + pmet_HMR_7003 [cytosol] => (1R)-hydroxy-(2R)-glutathionyl-1,2-dihydronaphthalene [cytosol] + H+ [cytosol]. (No2), encoded by GSTO2.
- 2.0276e-07 prot_P09211 [extracellular] + pmet_HMR_7003 [cytosol] => (1R)-hydroxy-(2R)-glutathionyl-1,2-dihydronaphthalene [cytosol] + H+ [cytosol]. (No3), encoded by GSTP1.
- 2.0276e-07 prot_Q99735 [extracellular] + pmet_HMR_7003 [cytosol] => (1R)-hydroxy-(2R)-glutathionyl-1,2-dihydronaphthalene [cytosol] + H+ [cytosol]. (No4), encoded by MGST2.
- 2.0276e-07 prot_P09488 [extracellular] + pmet_HMR_7003 [cytosol] => (1R)-hydroxy-(2R)-glutathionyl-1,2-dihydronaphthalene [cytosol] + H+ [cytosol]. (No5), encoded by GSTM1.
- 2.0276e-07 prot_P46439 [extracellular] + pmet_HMR_7003 [cytosol] => (1R)-hydroxy-(2R)-glutathionyl-1,2-dihydronaphthalene [cytosol] + H+ [cytosol]. (No6), encoded by GSTM5.
- 2.0276e-07 prot_P21266 [extracellular] + pmet_HMR_7003 [cytosol] => (1R)-hydroxy-(2R)-glutathionyl-1,2-dihydronaphthalene [cytosol] + H+ [cytosol]. (No7), encoded by GSTM3.
- 2.0276e-07 prot_O14880 [extracellular] + pmet_HMR_7003 [cytosol] => (1R)-hydroxy-(2R)-glutathionyl-1,2-dihydronaphthalene [cytosol] + H+ [cytosol]. (No8), encoded by MGST3.
- 2.0276e-07 prot_P78417 [extracellular] + pmet_HMR_7003 [cytosol] => (1R)-hydroxy-(2R)-glutathionyl-1,2-dihydronaphthalene [cytosol] + H+ [cytosol]. (No9), encoded by GSTO1.
- 2.0276e-07 prot_Q03013 [extracellular] + pmet_HMR_7003 [cytosol] => (1R)-hydroxy-(2R)-glutathionyl-1,2-dihydronaphthalene [cytosol] + H+ [cytosol]. (No10), encoded by GSTM4.
- 2.0276e-07 prot_O15217 [extracellular] + pmet_HMR_7003 [cytosol] => (1R)-hydroxy-(2R)-glutathionyl-1,2-dihydronaphthalene [cytosol] + H+ [cytosol]. (No11), encoded by GSTA4.
- 2.0276e-07 prot_Q16772 [extracellular] + pmet_HMR_7003 [cytosol] => (1R)-hydroxy-(2R)-glutathionyl-1,2-dihydronaphthalene [cytosol] + H+ [cytosol]. (No12), encoded by GSTA3.
- 2.0276e-07 prot_Q7RTV2 [extracellular] + pmet_HMR_7003 [cytosol] => (1R)-hydroxy-(2R)-glutathionyl-1,2-dihydronaphthalene [cytosol] + H+ [cytosol]. (No13), encoded by GSTA5.
- 2.0276e-07 prot_Q9Y2Q3 [extracellular] + pmet_HMR_7003 [cytosol] => (1R)-hydroxy-(2R)-glutathionyl-1,2-dihydronaphthalene [cytosol] + H+ [cytosol]. (No14), encoded by GSTK1.
- 2.0276e-07 prot_P28161 [extracellular] + pmet_HMR_7003 [cytosol] => (1R)-hydroxy-(2R)-glutathionyl-1,2-dihydronaphthalene [cytosol] + H+ [cytosol]. (No15), encoded by GSTM2.
- 2.0276e-07 prot_P08263 [extracellular] + pmet_HMR_7003 [cytosol] => (1R)-hydroxy-(2R)-glutathionyl-1,2-dihydronaphthalene [cytosol] + H+ [cytosol]. (No16), encoded by GSTA1.
- 2.0276e-07 prot_P09210 [extracellular] + pmet_HMR_7003 [cytosol] => (1R)-hydroxy-(2R)-glutathionyl-1,2-dihydronaphthalene [cytosol] + H+ [cytosol]. (No17), encoded by GSTA2.
- (1S,2R)-naphthalene 1,2-oxide + GSH => pmet_HMR_7013 in the cytosol. (arm), encoded by MGST1 or GSTO2 or GSTP1 or MGST2 or GSTT2 or GSTM1 or GSTM5 or GSTM3 or MGST3 or GSTO1 or GSTM4 or GSTA4 or GSTA3 or GSTA5 or GSTK1 or GSTM2 or GSTA1 or GSTA2.
- 2.0276e-07 prot_P10620 [extracellular] + pmet_HMR_7013 [cytosol] => (1S)-hydroxy-(2S)-glutathionyl-1,2-dihydronaphthalene [cytosol] + H+ [cytosol]. (No1), encoded by MGST1.
- 2.0276e-07 prot_Q9H4Y5 [extracellular] + pmet_HMR_7013 [cytosol] => (1S)-hydroxy-(2S)-glutathionyl-1,2-dihydronaphthalene [cytosol] + H+ [cytosol]. (No2), encoded by GSTO2.
- 2.0276e-07 prot_P09211 [extracellular] + pmet_HMR_7013 [cytosol] => (1S)-hydroxy-(2S)-glutathionyl-1,2-dihydronaphthalene [cytosol] + H+ [cytosol]. (No3), encoded by GSTP1.
- 2.0276e-07 prot_Q99735 [extracellular] + pmet_HMR_7013 [cytosol] => (1S)-hydroxy-(2S)-glutathionyl-1,2-dihydronaphthalene [cytosol] + H+ [cytosol]. (No4), encoded by MGST2.
- 2.0276e-07 prot_P09488 [extracellular] + pmet_HMR_7013 [cytosol] => (1S)-hydroxy-(2S)-glutathionyl-1,2-dihydronaphthalene [cytosol] + H+ [cytosol]. (No5), encoded by GSTM1.
- 2.0276e-07 prot_P46439 [extracellular] + pmet_HMR_7013 [cytosol] => (1S)-hydroxy-(2S)-glutathionyl-1,2-dihydronaphthalene [cytosol] + H+ [cytosol]. (No6), encoded by GSTM5.
- 2.0276e-07 prot_P21266 [extracellular] + pmet_HMR_7013 [cytosol] => (1S)-hydroxy-(2S)-glutathionyl-1,2-dihydronaphthalene [cytosol] + H+ [cytosol]. (No7), encoded by GSTM3.
- 2.0276e-07 prot_O14880 [extracellular] + pmet_HMR_7013 [cytosol] => (1S)-hydroxy-(2S)-glutathionyl-1,2-dihydronaphthalene [cytosol] + H+ [cytosol]. (No8), encoded by MGST3.
- 2.0276e-07 prot_P78417 [extracellular] + pmet_HMR_7013 [cytosol] => (1S)-hydroxy-(2S)-glutathionyl-1,2-dihydronaphthalene [cytosol] + H+ [cytosol]. (No9), encoded by GSTO1.
- 2.0276e-07 prot_Q03013 [extracellular] + pmet_HMR_7013 [cytosol] => (1S)-hydroxy-(2S)-glutathionyl-1,2-dihydronaphthalene [cytosol] + H+ [cytosol]. (No10), encoded by GSTM4.
- 2.0276e-07 prot_O15217 [extracellular] + pmet_HMR_7013 [cytosol] => (1S)-hydroxy-(2S)-glutathionyl-1,2-dihydronaphthalene [cytosol] + H+ [cytosol]. (No11), encoded by GSTA4.
- 2.0276e-07 prot_Q16772 [extracellular] + pmet_HMR_7013 [cytosol] => (1S)-hydroxy-(2S)-glutathionyl-1,2-dihydronaphthalene [cytosol] + H+ [cytosol]. (No12), encoded by GSTA3.
- 2.0276e-07 prot_Q7RTV2 [extracellular] + pmet_HMR_7013 [cytosol] => (1S)-hydroxy-(2S)-glutathionyl-1,2-dihydronaphthalene [cytosol] + H+ [cytosol]. (No13), encoded by GSTA5.
- 2.0276e-07 prot_Q9Y2Q3 [extracellular] + pmet_HMR_7013 [cytosol] => (1S)-hydroxy-(2S)-glutathionyl-1,2-dihydronaphthalene [cytosol] + H+ [cytosol]. (No14), encoded by GSTK1.
- 2.0276e-07 prot_P28161 [extracellular] + pmet_HMR_7013 [cytosol] => (1S)-hydroxy-(2S)-glutathionyl-1,2-dihydronaphthalene [cytosol] + H+ [cytosol]. (No15), encoded by GSTM2.
- 2.0276e-07 prot_P08263 [extracellular] + pmet_HMR_7013 [cytosol] => (1S)-hydroxy-(2S)-glutathionyl-1,2-dihydronaphthalene [cytosol] + H+ [cytosol]. (No16), encoded by GSTA1.
- 2.0276e-07 prot_P09210 [extracellular] + pmet_HMR_7013 [cytosol] => (1S)-hydroxy-(2S)-glutathionyl-1,2-dihydronaphthalene [cytosol] + H+ [cytosol]. (No17), encoded by GSTA2.
- aflatoxin B1-exo-8,9-epoxide + GSH + H+ => pmet_HMR_7022 in the cytosol. (arm), encoded by MGST1 or GSTO2 or GSTP1 or MGST2 or GSTT2 or GSTM1 or GSTM5 or GSTM3 or MGST3 or GSTO1 or GSTM4 or GSTA4 or GSTA3 or GSTA5 or GSTK1 or GSTM2 or GSTA1 or GSTA2.
- 2.0276e-07 prot_P10620 [extracellular] + pmet_HMR_7022 [cytosol] => aflatoxin B1-exo-8,9-epoxide-GSH [cytosol]. (No1), encoded by MGST1.
- 2.0276e-07 prot_Q9H4Y5 [extracellular] + pmet_HMR_7022 [cytosol] => aflatoxin B1-exo-8,9-epoxide-GSH [cytosol]. (No2), encoded by GSTO2.
- 2.0276e-07 prot_P09211 [extracellular] + pmet_HMR_7022 [cytosol] => aflatoxin B1-exo-8,9-epoxide-GSH [cytosol]. (No3), encoded by GSTP1.
- 2.0276e-07 prot_Q99735 [extracellular] + pmet_HMR_7022 [cytosol] => aflatoxin B1-exo-8,9-epoxide-GSH [cytosol]. (No4), encoded by MGST2.
- 2.0276e-07 prot_P09488 [extracellular] + pmet_HMR_7022 [cytosol] => aflatoxin B1-exo-8,9-epoxide-GSH [cytosol]. (No5), encoded by GSTM1.
- 2.0276e-07 prot_P46439 [extracellular] + pmet_HMR_7022 [cytosol] => aflatoxin B1-exo-8,9-epoxide-GSH [cytosol]. (No6), encoded by GSTM5.
- 2.0276e-07 prot_P21266 [extracellular] + pmet_HMR_7022 [cytosol] => aflatoxin B1-exo-8,9-epoxide-GSH [cytosol]. (No7), encoded by GSTM3.
- 2.0276e-07 prot_O14880 [extracellular] + pmet_HMR_7022 [cytosol] => aflatoxin B1-exo-8,9-epoxide-GSH [cytosol]. (No8), encoded by MGST3.
- 2.0276e-07 prot_P78417 [extracellular] + pmet_HMR_7022 [cytosol] => aflatoxin B1-exo-8,9-epoxide-GSH [cytosol]. (No9), encoded by GSTO1.
- 2.0276e-07 prot_Q03013 [extracellular] + pmet_HMR_7022 [cytosol] => aflatoxin B1-exo-8,9-epoxide-GSH [cytosol]. (No10), encoded by GSTM4.
- 2.0276e-07 prot_O15217 [extracellular] + pmet_HMR_7022 [cytosol] => aflatoxin B1-exo-8,9-epoxide-GSH [cytosol]. (No11), encoded by GSTA4.
- 2.0276e-07 prot_Q16772 [extracellular] + pmet_HMR_7022 [cytosol] => aflatoxin B1-exo-8,9-epoxide-GSH [cytosol]. (No12), encoded by GSTA3.
- 2.0276e-07 prot_Q7RTV2 [extracellular] + pmet_HMR_7022 [cytosol] => aflatoxin B1-exo-8,9-epoxide-GSH [cytosol]. (No13), encoded by GSTA5.
- 2.0276e-07 prot_Q9Y2Q3 [extracellular] + pmet_HMR_7022 [cytosol] => aflatoxin B1-exo-8,9-epoxide-GSH [cytosol]. (No14), encoded by GSTK1.
- 2.0276e-07 prot_P28161 [extracellular] + pmet_HMR_7022 [cytosol] => aflatoxin B1-exo-8,9-epoxide-GSH [cytosol]. (No15), encoded by GSTM2.
- 2.0276e-07 prot_P08263 [extracellular] + pmet_HMR_7022 [cytosol] => aflatoxin B1-exo-8,9-epoxide-GSH [cytosol]. (No16), encoded by GSTA1.
- 2.0276e-07 prot_P09210 [extracellular] + pmet_HMR_7022 [cytosol] => aflatoxin B1-exo-8,9-epoxide-GSH [cytosol]. (No17), encoded by GSTA2.
- GSH + trichloroethene => pmet_HMR_7029 in the cytosol. (arm), encoded by MGST1 or GSTO2 or GSTP1 or MGST2 or GSTT2 or GSTM1 or GSTM5 or GSTM3 or MGST3 or GSTO1 or GSTM4 or GSTA4 or GSTA3 or GSTA5 or GSTK1 or GSTM2 or GSTA1 or GSTA2.
- 2.0276e-07 prot_P10620 [extracellular] + pmet_HMR_7029 [cytosol] => hydrochloride [cytosol] + S-(1,2-dichlorovinyl)glutathione [cytosol]. (No1), encoded by MGST1.
- 2.0276e-07 prot_Q9H4Y5 [extracellular] + pmet_HMR_7029 [cytosol] => hydrochloride [cytosol] + S-(1,2-dichlorovinyl)glutathione [cytosol]. (No2), encoded by GSTO2.
- 2.0276e-07 prot_P09211 [extracellular] + pmet_HMR_7029 [cytosol] => hydrochloride [cytosol] + S-(1,2-dichlorovinyl)glutathione [cytosol]. (No3), encoded by GSTP1.
- 2.0276e-07 prot_Q99735 [extracellular] + pmet_HMR_7029 [cytosol] => hydrochloride [cytosol] + S-(1,2-dichlorovinyl)glutathione [cytosol]. (No4), encoded by MGST2.
- 2.0276e-07 prot_P09488 [extracellular] + pmet_HMR_7029 [cytosol] => hydrochloride [cytosol] + S-(1,2-dichlorovinyl)glutathione [cytosol]. (No5), encoded by GSTM1.
- 2.0276e-07 prot_P46439 [extracellular] + pmet_HMR_7029 [cytosol] => hydrochloride [cytosol] + S-(1,2-dichlorovinyl)glutathione [cytosol]. (No6), encoded by GSTM5.
- 2.0276e-07 prot_P21266 [extracellular] + pmet_HMR_7029 [cytosol] => hydrochloride [cytosol] + S-(1,2-dichlorovinyl)glutathione [cytosol]. (No7), encoded by GSTM3.
- 2.0276e-07 prot_O14880 [extracellular] + pmet_HMR_7029 [cytosol] => hydrochloride [cytosol] + S-(1,2-dichlorovinyl)glutathione [cytosol]. (No8), encoded by MGST3.
- 2.0276e-07 prot_P78417 [extracellular] + pmet_HMR_7029 [cytosol] => hydrochloride [cytosol] + S-(1,2-dichlorovinyl)glutathione [cytosol]. (No9), encoded by GSTO1.
- 2.0276e-07 prot_Q03013 [extracellular] + pmet_HMR_7029 [cytosol] => hydrochloride [cytosol] + S-(1,2-dichlorovinyl)glutathione [cytosol]. (No10), encoded by GSTM4.
- 2.0276e-07 prot_O15217 [extracellular] + pmet_HMR_7029 [cytosol] => hydrochloride [cytosol] + S-(1,2-dichlorovinyl)glutathione [cytosol]. (No11), encoded by GSTA4.
- 2.0276e-07 prot_Q16772 [extracellular] + pmet_HMR_7029 [cytosol] => hydrochloride [cytosol] + S-(1,2-dichlorovinyl)glutathione [cytosol]. (No12), encoded by GSTA3.
- 2.0276e-07 prot_Q7RTV2 [extracellular] + pmet_HMR_7029 [cytosol] => hydrochloride [cytosol] + S-(1,2-dichlorovinyl)glutathione [cytosol]. (No13), encoded by GSTA5.
- 2.0276e-07 prot_Q9Y2Q3 [extracellular] + pmet_HMR_7029 [cytosol] => hydrochloride [cytosol] + S-(1,2-dichlorovinyl)glutathione [cytosol]. (No14), encoded by GSTK1.
- 2.0276e-07 prot_P28161 [extracellular] + pmet_HMR_7029 [cytosol] => hydrochloride [cytosol] + S-(1,2-dichlorovinyl)glutathione [cytosol]. (No15), encoded by GSTM2.
- 2.0276e-07 prot_P08263 [extracellular] + pmet_HMR_7029 [cytosol] => hydrochloride [cytosol] + S-(1,2-dichlorovinyl)glutathione [cytosol]. (No16), encoded by GSTA1.
- 2.0276e-07 prot_P09210 [extracellular] + pmet_HMR_7029 [cytosol] => hydrochloride [cytosol] + S-(1,2-dichlorovinyl)glutathione [cytosol]. (No17), encoded by GSTA2.
- bromobenzene-3,4-oxide + GSH + H+ => pmet_HMR_7041 in the cytosol. (arm), encoded by MGST1 or GSTO2 or GSTP1 or MGST2 or GSTT2 or GSTM1 or GSTM5 or GSTM3 or MGST3 or GSTO1 or GSTM4 or GSTA4 or GSTA3 or GSTA5 or GSTK1 or GSTM2 or GSTA1 or GSTA2.
- 2.0276e-07 prot_P10620 [extracellular] + pmet_HMR_7041 [cytosol] => 3,4-dihydro-3-hydroxy-4-S-glutathionyl bromobenzene [cytosol]. (No1), encoded by MGST1.
- 2.0276e-07 prot_Q9H4Y5 [extracellular] + pmet_HMR_7041 [cytosol] => 3,4-dihydro-3-hydroxy-4-S-glutathionyl bromobenzene [cytosol]. (No2), encoded by GSTO2.
- 2.0276e-07 prot_P09211 [extracellular] + pmet_HMR_7041 [cytosol] => 3,4-dihydro-3-hydroxy-4-S-glutathionyl bromobenzene [cytosol]. (No3), encoded by GSTP1.
- 2.0276e-07 prot_Q99735 [extracellular] + pmet_HMR_7041 [cytosol] => 3,4-dihydro-3-hydroxy-4-S-glutathionyl bromobenzene [cytosol]. (No4), encoded by MGST2.
- 2.0276e-07 prot_P09488 [extracellular] + pmet_HMR_7041 [cytosol] => 3,4-dihydro-3-hydroxy-4-S-glutathionyl bromobenzene [cytosol]. (No5), encoded by GSTM1.
- 2.0276e-07 prot_P46439 [extracellular] + pmet_HMR_7041 [cytosol] => 3,4-dihydro-3-hydroxy-4-S-glutathionyl bromobenzene [cytosol]. (No6), encoded by GSTM5.
- 2.0276e-07 prot_P21266 [extracellular] + pmet_HMR_7041 [cytosol] => 3,4-dihydro-3-hydroxy-4-S-glutathionyl bromobenzene [cytosol]. (No7), encoded by GSTM3.
- 2.0276e-07 prot_O14880 [extracellular] + pmet_HMR_7041 [cytosol] => 3,4-dihydro-3-hydroxy-4-S-glutathionyl bromobenzene [cytosol]. (No8), encoded by MGST3.
- 2.0276e-07 prot_P78417 [extracellular] + pmet_HMR_7041 [cytosol] => 3,4-dihydro-3-hydroxy-4-S-glutathionyl bromobenzene [cytosol]. (No9), encoded by GSTO1.
- 2.0276e-07 prot_Q03013 [extracellular] + pmet_HMR_7041 [cytosol] => 3,4-dihydro-3-hydroxy-4-S-glutathionyl bromobenzene [cytosol]. (No10), encoded by GSTM4.
- 2.0276e-07 prot_O15217 [extracellular] + pmet_HMR_7041 [cytosol] => 3,4-dihydro-3-hydroxy-4-S-glutathionyl bromobenzene [cytosol]. (No11), encoded by GSTA4.
- 2.0276e-07 prot_Q16772 [extracellular] + pmet_HMR_7041 [cytosol] => 3,4-dihydro-3-hydroxy-4-S-glutathionyl bromobenzene [cytosol]. (No12), encoded by GSTA3.
- 2.0276e-07 prot_Q7RTV2 [extracellular] + pmet_HMR_7041 [cytosol] => 3,4-dihydro-3-hydroxy-4-S-glutathionyl bromobenzene [cytosol]. (No13), encoded by GSTA5.
- 2.0276e-07 prot_Q9Y2Q3 [extracellular] + pmet_HMR_7041 [cytosol] => 3,4-dihydro-3-hydroxy-4-S-glutathionyl bromobenzene [cytosol]. (No14), encoded by GSTK1.
- 2.0276e-07 prot_P28161 [extracellular] + pmet_HMR_7041 [cytosol] => 3,4-dihydro-3-hydroxy-4-S-glutathionyl bromobenzene [cytosol]. (No15), encoded by GSTM2.
- 2.0276e-07 prot_P08263 [extracellular] + pmet_HMR_7041 [cytosol] => 3,4-dihydro-3-hydroxy-4-S-glutathionyl bromobenzene [cytosol]. (No16), encoded by GSTA1.
- 2.0276e-07 prot_P09210 [extracellular] + pmet_HMR_7041 [cytosol] => 3,4-dihydro-3-hydroxy-4-S-glutathionyl bromobenzene [cytosol]. (No17), encoded by GSTA2.
- bromobenzene-2,3-oxide + GSH + H+ => pmet_HMR_7050 in the cytosol. (arm), encoded by MGST1 or GSTO2 or GSTP1 or MGST2 or GSTT2 or GSTM1 or GSTM5 or GSTM3 or MGST3 or GSTO1 or GSTM4 or GSTA4 or GSTA3 or GSTA5 or GSTK1 or GSTM2 or GSTA1 or GSTA2.
- 2.0276e-07 prot_P10620 [extracellular] + pmet_HMR_7050 [cytosol] => 2,3-dihydro-2-S-glutathionyl-3-hydroxy bromobenzene [cytosol]. (No1), encoded by MGST1.
- 2.0276e-07 prot_Q9H4Y5 [extracellular] + pmet_HMR_7050 [cytosol] => 2,3-dihydro-2-S-glutathionyl-3-hydroxy bromobenzene [cytosol]. (No2), encoded by GSTO2.
- 2.0276e-07 prot_P09211 [extracellular] + pmet_HMR_7050 [cytosol] => 2,3-dihydro-2-S-glutathionyl-3-hydroxy bromobenzene [cytosol]. (No3), encoded by GSTP1.
- 2.0276e-07 prot_Q99735 [extracellular] + pmet_HMR_7050 [cytosol] => 2,3-dihydro-2-S-glutathionyl-3-hydroxy bromobenzene [cytosol]. (No4), encoded by MGST2.
- 2.0276e-07 prot_P09488 [extracellular] + pmet_HMR_7050 [cytosol] => 2,3-dihydro-2-S-glutathionyl-3-hydroxy bromobenzene [cytosol]. (No5), encoded by GSTM1.
- 2.0276e-07 prot_P46439 [extracellular] + pmet_HMR_7050 [cytosol] => 2,3-dihydro-2-S-glutathionyl-3-hydroxy bromobenzene [cytosol]. (No6), encoded by GSTM5.
- 2.0276e-07 prot_P21266 [extracellular] + pmet_HMR_7050 [cytosol] => 2,3-dihydro-2-S-glutathionyl-3-hydroxy bromobenzene [cytosol]. (No7), encoded by GSTM3.
- 2.0276e-07 prot_O14880 [extracellular] + pmet_HMR_7050 [cytosol] => 2,3-dihydro-2-S-glutathionyl-3-hydroxy bromobenzene [cytosol]. (No8), encoded by MGST3.
- 2.0276e-07 prot_P78417 [extracellular] + pmet_HMR_7050 [cytosol] => 2,3-dihydro-2-S-glutathionyl-3-hydroxy bromobenzene [cytosol]. (No9), encoded by GSTO1.
- 2.0276e-07 prot_Q03013 [extracellular] + pmet_HMR_7050 [cytosol] => 2,3-dihydro-2-S-glutathionyl-3-hydroxy bromobenzene [cytosol]. (No10), encoded by GSTM4.
- 2.0276e-07 prot_O15217 [extracellular] + pmet_HMR_7050 [cytosol] => 2,3-dihydro-2-S-glutathionyl-3-hydroxy bromobenzene [cytosol]. (No11), encoded by GSTA4.
- 2.0276e-07 prot_Q16772 [extracellular] + pmet_HMR_7050 [cytosol] => 2,3-dihydro-2-S-glutathionyl-3-hydroxy bromobenzene [cytosol]. (No12), encoded by GSTA3.
- 2.0276e-07 prot_Q7RTV2 [extracellular] + pmet_HMR_7050 [cytosol] => 2,3-dihydro-2-S-glutathionyl-3-hydroxy bromobenzene [cytosol]. (No13), encoded by GSTA5.
- 2.0276e-07 prot_Q9Y2Q3 [extracellular] + pmet_HMR_7050 [cytosol] => 2,3-dihydro-2-S-glutathionyl-3-hydroxy bromobenzene [cytosol]. (No14), encoded by GSTK1.
- 2.0276e-07 prot_P28161 [extracellular] + pmet_HMR_7050 [cytosol] => 2,3-dihydro-2-S-glutathionyl-3-hydroxy bromobenzene [cytosol]. (No15), encoded by GSTM2.
- 2.0276e-07 prot_P08263 [extracellular] + pmet_HMR_7050 [cytosol] => 2,3-dihydro-2-S-glutathionyl-3-hydroxy bromobenzene [cytosol]. (No16), encoded by GSTA1.
- 2.0276e-07 prot_P09210 [extracellular] + pmet_HMR_7050 [cytosol] => 2,3-dihydro-2-S-glutathionyl-3-hydroxy bromobenzene [cytosol]. (No17), encoded by GSTA2.
- 1-nitronaphthalene-5,6-oxide + GSH + H+ => pmet_HMR_7079 in the cytosol. (arm), encoded by MGST1 or GSTO2 or GSTP1 or MGST2 or GSTT2 or GSTM1 or GSTM5 or GSTM3 or MGST3 or GSTO1 or GSTM4 or GSTA4 or GSTA3 or GSTA5 or GSTK1 or GSTM2 or GSTA1 or GSTA2.
- 2.0276e-07 prot_P10620 [extracellular] + pmet_HMR_7079 [cytosol] => 1-nitro-5-hydroxy-6-glutathionyl-5,6-dihydronaphthalene [cytosol]. (No1), encoded by MGST1.
- 2.0276e-07 prot_Q9H4Y5 [extracellular] + pmet_HMR_7079 [cytosol] => 1-nitro-5-hydroxy-6-glutathionyl-5,6-dihydronaphthalene [cytosol]. (No2), encoded by GSTO2.
- 2.0276e-07 prot_P09211 [extracellular] + pmet_HMR_7079 [cytosol] => 1-nitro-5-hydroxy-6-glutathionyl-5,6-dihydronaphthalene [cytosol]. (No3), encoded by GSTP1.
- 2.0276e-07 prot_Q99735 [extracellular] + pmet_HMR_7079 [cytosol] => 1-nitro-5-hydroxy-6-glutathionyl-5,6-dihydronaphthalene [cytosol]. (No4), encoded by MGST2.
- 2.0276e-07 prot_P09488 [extracellular] + pmet_HMR_7079 [cytosol] => 1-nitro-5-hydroxy-6-glutathionyl-5,6-dihydronaphthalene [cytosol]. (No5), encoded by GSTM1.
- 2.0276e-07 prot_P46439 [extracellular] + pmet_HMR_7079 [cytosol] => 1-nitro-5-hydroxy-6-glutathionyl-5,6-dihydronaphthalene [cytosol]. (No6), encoded by GSTM5.
- 2.0276e-07 prot_P21266 [extracellular] + pmet_HMR_7079 [cytosol] => 1-nitro-5-hydroxy-6-glutathionyl-5,6-dihydronaphthalene [cytosol]. (No7), encoded by GSTM3.
- 2.0276e-07 prot_O14880 [extracellular] + pmet_HMR_7079 [cytosol] => 1-nitro-5-hydroxy-6-glutathionyl-5,6-dihydronaphthalene [cytosol]. (No8), encoded by MGST3.
- 2.0276e-07 prot_P78417 [extracellular] + pmet_HMR_7079 [cytosol] => 1-nitro-5-hydroxy-6-glutathionyl-5,6-dihydronaphthalene [cytosol]. (No9), encoded by GSTO1.
- 2.0276e-07 prot_Q03013 [extracellular] + pmet_HMR_7079 [cytosol] => 1-nitro-5-hydroxy-6-glutathionyl-5,6-dihydronaphthalene [cytosol]. (No10), encoded by GSTM4.
- 2.0276e-07 prot_O15217 [extracellular] + pmet_HMR_7079 [cytosol] => 1-nitro-5-hydroxy-6-glutathionyl-5,6-dihydronaphthalene [cytosol]. (No11), encoded by GSTA4.
- 2.0276e-07 prot_Q16772 [extracellular] + pmet_HMR_7079 [cytosol] => 1-nitro-5-hydroxy-6-glutathionyl-5,6-dihydronaphthalene [cytosol]. (No12), encoded by GSTA3.
- 2.0276e-07 prot_Q7RTV2 [extracellular] + pmet_HMR_7079 [cytosol] => 1-nitro-5-hydroxy-6-glutathionyl-5,6-dihydronaphthalene [cytosol]. (No13), encoded by GSTA5.
- 2.0276e-07 prot_Q9Y2Q3 [extracellular] + pmet_HMR_7079 [cytosol] => 1-nitro-5-hydroxy-6-glutathionyl-5,6-dihydronaphthalene [cytosol]. (No14), encoded by GSTK1.
- 2.0276e-07 prot_P28161 [extracellular] + pmet_HMR_7079 [cytosol] => 1-nitro-5-hydroxy-6-glutathionyl-5,6-dihydronaphthalene [cytosol]. (No15), encoded by GSTM2.
- 2.0276e-07 prot_P08263 [extracellular] + pmet_HMR_7079 [cytosol] => 1-nitro-5-hydroxy-6-glutathionyl-5,6-dihydronaphthalene [cytosol]. (No16), encoded by GSTA1.
- 2.0276e-07 prot_P09210 [extracellular] + pmet_HMR_7079 [cytosol] => 1-nitro-5-hydroxy-6-glutathionyl-5,6-dihydronaphthalene [cytosol]. (No17), encoded by GSTA2.
- 1-nitronaphthalene-5,6-oxide + GSH + H+ => pmet_HMR_7080 in the cytosol. (arm), encoded by MGST1 or GSTO2 or GSTP1 or MGST2 or GSTT2 or GSTM1 or GSTM5 or GSTM3 or MGST3 or GSTO1 or GSTM4 or GSTA4 or GSTA3 or GSTA5 or GSTK1 or GSTM2 or GSTA1 or GSTA2.
- 2.0276e-07 prot_P10620 [extracellular] + pmet_HMR_7080 [cytosol] => 1-nitro-5-glutathionyl-6-hydroxy-5,6-dihydronaphthalene [cytosol]. (No1), encoded by MGST1.
- 2.0276e-07 prot_Q9H4Y5 [extracellular] + pmet_HMR_7080 [cytosol] => 1-nitro-5-glutathionyl-6-hydroxy-5,6-dihydronaphthalene [cytosol]. (No2), encoded by GSTO2.
- 2.0276e-07 prot_P09211 [extracellular] + pmet_HMR_7080 [cytosol] => 1-nitro-5-glutathionyl-6-hydroxy-5,6-dihydronaphthalene [cytosol]. (No3), encoded by GSTP1.
- 2.0276e-07 prot_Q99735 [extracellular] + pmet_HMR_7080 [cytosol] => 1-nitro-5-glutathionyl-6-hydroxy-5,6-dihydronaphthalene [cytosol]. (No4), encoded by MGST2.
- 2.0276e-07 prot_P09488 [extracellular] + pmet_HMR_7080 [cytosol] => 1-nitro-5-glutathionyl-6-hydroxy-5,6-dihydronaphthalene [cytosol]. (No5), encoded by GSTM1.
- 2.0276e-07 prot_P46439 [extracellular] + pmet_HMR_7080 [cytosol] => 1-nitro-5-glutathionyl-6-hydroxy-5,6-dihydronaphthalene [cytosol]. (No6), encoded by GSTM5.
- 2.0276e-07 prot_P21266 [extracellular] + pmet_HMR_7080 [cytosol] => 1-nitro-5-glutathionyl-6-hydroxy-5,6-dihydronaphthalene [cytosol]. (No7), encoded by GSTM3.
- 2.0276e-07 prot_O14880 [extracellular] + pmet_HMR_7080 [cytosol] => 1-nitro-5-glutathionyl-6-hydroxy-5,6-dihydronaphthalene [cytosol]. (No8), encoded by MGST3.
- 2.0276e-07 prot_P78417 [extracellular] + pmet_HMR_7080 [cytosol] => 1-nitro-5-glutathionyl-6-hydroxy-5,6-dihydronaphthalene [cytosol]. (No9), encoded by GSTO1.
- 2.0276e-07 prot_Q03013 [extracellular] + pmet_HMR_7080 [cytosol] => 1-nitro-5-glutathionyl-6-hydroxy-5,6-dihydronaphthalene [cytosol]. (No10), encoded by GSTM4.
- 2.0276e-07 prot_O15217 [extracellular] + pmet_HMR_7080 [cytosol] => 1-nitro-5-glutathionyl-6-hydroxy-5,6-dihydronaphthalene [cytosol]. (No11), encoded by GSTA4.
- 2.0276e-07 prot_Q16772 [extracellular] + pmet_HMR_7080 [cytosol] => 1-nitro-5-glutathionyl-6-hydroxy-5,6-dihydronaphthalene [cytosol]. (No12), encoded by GSTA3.
- 2.0276e-07 prot_Q7RTV2 [extracellular] + pmet_HMR_7080 [cytosol] => 1-nitro-5-glutathionyl-6-hydroxy-5,6-dihydronaphthalene [cytosol]. (No13), encoded by GSTA5.
- 2.0276e-07 prot_Q9Y2Q3 [extracellular] + pmet_HMR_7080 [cytosol] => 1-nitro-5-glutathionyl-6-hydroxy-5,6-dihydronaphthalene [cytosol]. (No14), encoded by GSTK1.
- 2.0276e-07 prot_P28161 [extracellular] + pmet_HMR_7080 [cytosol] => 1-nitro-5-glutathionyl-6-hydroxy-5,6-dihydronaphthalene [cytosol]. (No15), encoded by GSTM2.
- 2.0276e-07 prot_P08263 [extracellular] + pmet_HMR_7080 [cytosol] => 1-nitro-5-glutathionyl-6-hydroxy-5,6-dihydronaphthalene [cytosol]. (No16), encoded by GSTA1.